# Phenylalanine, tyrosine and tryptophan biosynthesis - Riemerella anatipestifer RA-CH-1
KEGG pathway rag00400
Organism: Riemerella anatipestifer RA-CH-1 (Prokaryotes > Bacteria > Bacteroidota > Riemerella)
Projected from a reference pathway through KEGG orthologs, so not all of it need apply to this organism.
Class: Metabolism > Amino acid metabolism

## Tryptophan biosynthesis, chorismate => tryptophan (module M00023, complete in this genome)
1) Chorismate => Anthranilate. Chorismate + Ammonia <=> Anthranilate + Pyruvate + H2O (R00985, EC 4.1.3.27). Catalysed by anthranilate synthase component I: B739_1848; anthranilate synthase component II: B739_1849. Alternatively: Chorismate + L-Glutamine <=> Anthranilate + Pyruvate + L-Glutamate (R00986, EC 4.1.3.27). Catalysed by anthranilate synthase component I: B739_1848; anthranilate synthase component II: B739_1849.
2) Anthranilate <=> N-(5-Phospho-D-ribosyl)anthranilate. N-(5-Phospho-D-ribosyl)anthranilate + Diphosphate <=> Anthranilate + 5-Phospho-alpha-D-ribose 1-diphosphate (R01073, EC 2.4.2.18). Catalysed by anthranilate phosphoribosyltransferase: B739_1850.
3) N-(5-Phospho-D-ribosyl)anthranilate <=> 1-(2-Carboxyphenylamino)-1-deoxy-D-ribulose 5-phosphate (R03509, EC 5.3.1.24). Catalysed by phosphoribosylanthranilate isomerase: B739_1853.
4) 1-(2-Carboxyphenylamino)-1-deoxy-D-ribulose 5-phosphate <=> Indoleglycerol phosphate. 1-(2-Carboxyphenylamino)-1-deoxy-D-ribulose 5-phosphate <=> Indoleglycerol phosphate + CO2 + H2O (R03508, EC 4.1.1.48). Catalysed by indole-3-glycerol phosphate synthase: B739_1852.
5) Indoleglycerol phosphate <=> L-Tryptophan. L-Serine + Indoleglycerol phosphate <=> L-Tryptophan + D-Glyceraldehyde 3-phosphate + H2O (R02722, EC 4.2.1.20). Catalysed by tryptophan synthase alpha chain: B739_1857; tryptophan synthase beta chain: B739_1854.

## Shikimate pathway, phosphoenolpyruvate + erythrose-4P => chorismate (module M00022, partly present)
1) Phosphoenolpyruvate + D-Erythrose 4-phosphate => 2-Dehydro-3-deoxy-D-arabino-heptonate 7-phosphate. Reaction R01826. No gene is listed for this step.
2) 2-Dehydro-3-deoxy-D-arabino-heptonate 7-phosphate => 3-Dehydroquinate. 2-Dehydro-3-deoxy-D-arabino-heptonate 7-phosphate <=> 3-Dehydroquinate + Orthophosphate (R03083, EC 4.2.3.4). Catalysed by 3-dehydroquinate synthase: B739_0073.
3) 3-Dehydroquinate <=> 3-Dehydroshikimate. 3-Dehydroquinate <=> 3-Dehydroshikimate + H2O (R03084, EC 4.2.1.10). Catalysed by 3-dehydroquinate dehydratase II: B739_0695.
4) 3-Dehydroshikimate <=> Shikimate. Reaction R02413. No gene is listed for this step.
5) Shikimate => Shikimate 3-phosphate. ATP + Shikimate <=> ADP + Shikimate 3-phosphate (R02412, EC 2.7.1.71). Catalysed by shikimate kinase: B739_1523.
6) Shikimate 3-phosphate <=> 5-O-(1-Carboxyvinyl)-3-phosphoshikimate. Phosphoenolpyruvate + Shikimate 3-phosphate <=> Orthophosphate + 5-O-(1-Carboxyvinyl)-3-phosphoshikimate (R03460, EC 2.5.1.19). Catalysed by 3-phosphoshikimate 1-carboxyvinyltransferase: B739_1115.
7) 5-O-(1-Carboxyvinyl)-3-phosphoshikimate => Chorismate. 5-O-(1-Carboxyvinyl)-3-phosphoshikimate <=> Chorismate + Orthophosphate (R01714, EC 4.2.3.5). Catalysed by chorismate synthase: B739_1457.

## Phenylalanine biosynthesis, chorismate => phenylpyruvate => phenylalanine (module M00024, partly present)
1) Chorismate <=> Prephenate (R01715, EC 5.4.99.5). Catalysed by chorismate mutase: B739_1500.
2) Prephenate => Phenylpyruvate. Prephenate <=> Phenylpyruvate + H2O + CO2 (R01373, EC 4.2.1.51). Catalysed by prephenate dehydratase: B739_1725.
3) Phenylpyruvate <=> L-Phenylalanine. L-Phenylalanine + 2-Oxoglutarate <=> Phenylpyruvate + L-Glutamate (R00694, EC 2.6.1.1). Catalysed by aspartate aminotransferase: B739_0765, B739_1197, B739_2017.

## Tyrosine biosynthesis, chorismate => HPP => tyrosine (module M00025, partly present)
1) Chorismate <=> Prephenate. Reaction R01715 (B739_1500), as in step 1 of module M00024.
2) Prephenate <=> 3-(4-Hydroxyphenyl)pyruvate. Prephenate + NAD+ <=> 3-(4-Hydroxyphenyl)pyruvate + CO2 + NADH + H+ (R01728, EC 1.3.1.12). Catalysed by prephenate dehydrogenase: B739_2176.
3) 3-(4-Hydroxyphenyl)pyruvate <=> L-Tyrosine. L-Tyrosine + 2-Oxoglutarate <=> 3-(4-Hydroxyphenyl)pyruvate + L-Glutamate (R00734, EC 2.6.1.1). Catalysed by aspartate aminotransferase: B739_0765, B739_1197, B739_2017.

## Further reactions
* L-Arogenate => L-Phenylalanine. L-Arogenate <=> L-Phenylalanine + H2O + CO2 (R00691, EC 4.2.1.51). Catalysed by prephenate dehydratase: B739_1725.
* Indoleglycerol phosphate <=> Indole. Indoleglycerol phosphate <=> Indole + D-Glyceraldehyde 3-phosphate (R02340, EC 4.2.1.20). Catalysed by tryptophan synthase alpha chain: B739_1857; tryptophan synthase beta chain: B739_1854.
* Indole => L-Tryptophan. L-Serine + Indole <=> L-Tryptophan + H2O (R00674, EC 4.2.1.20). Catalysed by tryptophan synthase alpha chain: B739_1857; tryptophan synthase beta chain: B739_1854.

## Modules complete in this genome
* Tryptophan biosynthesis, chorismate => tryptophan (M00023)
